G_Pantothenate and CoA biosynthesis in an organism or community that the file does not name
Subsystem of nies144 (asaldivar93/haematococcus_lacustris), a genome-scale metabolic model of an organism or community that the file does not name. It holds 11 reactions and 6 genes.

1. 2-dehydropantoate formaldehyde-lyase (3-methyl-2-oxobutanoate-forming), EC 2.1.2.11, 4.1.2.12
   2-Dehydropantoate <=> 3-Methyl-2-oxobutanoate + Formaldehyde  (cytoplasm)
   Genes: GFH07428.1

2. ATP:dephospho-CoA 3'-phosphotransferase
   ATP + Dephospho-CoA => ADP + Coenzyme A + H+  (cytoplasm)

3. 2,3-Dihydroxy-3-methylbutanoate:NADP+ oxidoreductase (isomerizing), chloroplast, EC 1.1.1.383, 1.1.1.86
   (S)-2-Acetolactate + H+ + Nicotinamide adenine dinucleotide phosphate - reduced => (R)-2,3-Dihydroxy-3-methylbutanoate + Nicotinamide adenine dinucleotide phosphate  (chloroplast)
   Genes: GFH17964.1 or GFH19567.1

4. 2,3-Dihydroxy-3-methylbutanoate:NADP+ oxidoreductase (isomerizing), mitochondria
   (S)-2-Acetolactate + H+ + Nicotinamide adenine dinucleotide phosphate - reduced => (R)-2,3-Dihydroxy-3-methylbutanoate + Nicotinamide adenine dinucleotide phosphate  (mitochondrion)
   Genes: GFH17964.1 or GFH19567.1

5. 2,3-Dihydroxy-3-methylbutanoate hydro-lyase
   (R)-2,3-Dihydroxy-3-methylbutanoate => 3-Methyl-2-oxobutanoate + H2O  (mitochondrion)
   Genes: GFH14787.1 or GFH25125.1

6. branched-chain-amino-acid transaminase, valine forming, mitochondria
   3-Methyl-2-oxobutanoate + L-Glutamate <=> 2-Oxoglutarate + L-Valine  (mitochondrion)
   Genes: GFH19426.1 or GFH19426.1

7. 5,10-Methylenetetrahydrofolate:3-methyl-2-oxobutanoate hydroxymethyltransferase, EC 2.1.2.11
   3-Methyl-2-oxobutanoate + H2O + 5,10-Methylenetetrahydrofolate => 2-Dehydropantoate + 5,6,7,8-Tetrahydrofolate  (mitochondrion)
   Genes: GFH07428.1

8. Pantoate:NADP+ 2-oxidoreductase, mitochondria
   Nicotinamide adenine dinucleotide phosphate + (R)-Pantoate <=> 2-Dehydropantoate + H+ + Nicotinamide adenine dinucleotide phosphate - reduced  (mitochondrion)

9. 4'-Phosphopantothenate:L-cysteine ligase, EC 6.3.2, 6.3.2.5
   D-4'-Phosphopantothenate + ATP + L-Cysteine => N-((R)-4-Phosphopantothenoyl)-L-cysteine + AMP + H+ + Diphosphate  (cytoplasm)

10. L-cysteine carboxy-lyase
   N-((R)-4-Phosphopantothenoyl)-L-cysteine + H+ => CO2 + Pantetheine 4'-phosphate  (cytoplasm)

11. 4'-Phosphopantothenate:L-cysteine ligase (CTP), EC 6.3.2.5
   D-4'-Phosphopantothenate + CTP + L-Cysteine => N-((R)-4-Phosphopantothenoyl)-L-cysteine + CMP + H+ + Diphosphate  (cytoplasm)

Genes: GFH07428.1, GFH19426.1, GFH14787.1, GFH25125.1, GFH17964.1, GFH19567.1